Metabolic pathways - Leptospira biflexa serovar Patoc Patoc 1 (Paris) (part 4 of 6)
KEGG pathway lbi01100
Organism: Leptospira biflexa serovar Patoc Patoc 1 (Paris) (Prokaryotes > Bacteria > Spirochaetota > Leptospira)
Genes are placed on KEGG's reference pathway by orthology. The organism may not use every step.

CMP-KDO biosynthesis, ribulose-5P => CMP-KDO (module M00063, partly present)
(3) 3-Deoxy-D-manno-octulosonate 8-phosphate <=> 3-Deoxy-D-manno-octulosonate. Reaction R03350. No gene is listed for this step.
(4) 3-Deoxy-D-manno-octulosonate <=> CMP-3-deoxy-D-manno-octulosonate. CTP + 3-Deoxy-D-manno-octulosonate <=> Diphosphate + CMP-3-deoxy-D-manno-octulosonate (R03351, EC 2.7.7.38). Catalysed by 3-deoxy-manno-octulosonate cytidylyltransferase (CMP-KDO synthetase): kdsB (LEPBI_I0199).

ADP-LDmanHep biosynthesis, sedoheptulose-7P => ADP-LDmanHep (module M00064, partly present)
(1) Sedoheptulose 7-phosphate <=> D-glycero-beta-D-manno-Heptose 7-phosphate (R05645, EC 5.3.1.28). Catalysed by D-sedoheptulose 7-phosphate isomerase: gmhA (LEPBI_I1621).
(2) D-glycero-beta-D-manno-Heptose 7-phosphate <=> D-glycero-beta-D-manno-Heptose 1,7-bisphosphate. Reaction R05646. No gene is listed for this step.
(3) D-glycero-beta-D-manno-Heptose 1,7-bisphosphate <=> D-glycero-beta-D-manno-Heptose 1-phosphate. Reaction R05647. No gene is listed for this step.
(4) D-glycero-beta-D-manno-Heptose 1-phosphate <=> ADP-D-glycero-beta-D-manno-heptose. ATP + D-glycero-beta-D-manno-Heptose 1-phosphate <=> Diphosphate + ADP-D-glycero-beta-D-manno-heptose (R05644, EC 2.7.7.70). Catalysed by D-glycero-beta-D-manno-heptose 1-phosphate adenylyltransferase: LEPBI_I1644.
(5) ADP-D-glycero-beta-D-manno-heptose <=> ADP-L-glycero-beta-D-manno-heptose (R05176, EC 5.1.3.20). Catalysed by ADP-L-glycero-D-manno-heptose 6-epimerase: hldD (LEPBI_I1982).

C1-unit interconversion, prokaryotes (module M00140, partly present)
(1) Tetrahydrofolate <=> 5,10-Methylenetetrahydrofolate. Reaction R00945 (glyA), as in step 1 of module M00346.
(2) 5,10-Methylenetetrahydrofolate <=> 5,10-Methenyltetrahydrofolate. 5,10-Methylenetetrahydrofolate + NADP+ <=> 5,10-Methenyltetrahydrofolate + NADPH (R01220, EC 1.5.1.5). Catalysed by methylenetetrahydrofolate dehydrogenase (NADP+) / methenyltetrahydrofolate cyclohydrolase: folD (LEPBI_I1723).
(3) 5,10-Methenyltetrahydrofolate <=> 10-Formyltetrahydrofolate. 5,10-Methenyltetrahydrofolate + H2O <=> 10-Formyltetrahydrofolate + H+ (R01655, EC 3.5.4.9). Catalysed by methylenetetrahydrofolate dehydrogenase (NADP+) / methenyltetrahydrofolate cyclohydrolase: folD.
(4) 10-Formyltetrahydrofolate <=> Tetrahydrofolate. Reaction R00943. No gene is listed for this step.

Assimilatory sulfate reduction, sulfate => H2S (module M00176, partly present)
(1) Sulfate <=> Adenylyl sulfate. ATP + Sulfate <=> Diphosphate + Adenylyl sulfate (R00529, EC 2.7.7.4). Catalysed by sulfate adenylyltransferase subunit 1: cysN (LEPBI_I1182); sulfate adenylyltransferase subunit 2: cysD (LEPBI_I1183).
(2) Adenylyl sulfate <=> 3'-Phosphoadenylyl sulfate. Reaction R00509. No gene is listed for this step.
(3) 3'-Phosphoadenylyl sulfate <=> Sulfite. Thioredoxin + 3'-Phosphoadenylyl sulfate <=> Thioredoxin disulfide + Sulfite + Adenosine 3',5'-bisphosphate (R02021, EC 1.8.4.8). Catalysed by phosphoadenosine phosphosulfate reductase: cysH (LEPBI_I1184).
(4) Sulfite <=> Hydrogen sulfide. Hydrogen sulfide + 3 NADP+ + 3 H2O <=> Sulfite + 3 NADPH + 3 H+ (R00858, EC 1.8.1.2). Catalysed by sulfite reductase (NADPH) flavoprotein alpha-component: cysJ (LEPBI_I1180); sulfite reductase (NADPH) hemoprotein beta-component: cysI (LEPBI_I1181).

Galactose degradation, Leloir pathway, galactose => alpha-D-glucose-1P (module M00632, partly present)
(1) D-Galactose <=> alpha-D-Galactose (R10619, EC 5.1.3.3). Catalysed by aldose 1-epimerase: LEPBI_Ia1014.
(2) alpha-D-Galactose <=> alpha-D-Galactose 1-phosphate. ATP + alpha-D-Galactose <=> ADP + alpha-D-Galactose 1-phosphate (R01092, EC 2.7.1.6). Catalysed by galactokinase: galK (LEPBI_I0073).
(3) alpha-D-Galactose 1-phosphate + UDP-glucose <=> UDP-alpha-D-galactose + D-Glucose 1-phosphate. Reaction R00955. No gene is listed for this step.
(4) UDP-alpha-D-galactose <=> UDP-glucose. Reaction R00291 (LEPBI_I0113, galE), as in step 1 of module M01004.

Menaquinone biosynthesis, modified futalosine pathway (module M00931, partly present)
(1) Chorismate <=> 3-[(1-Carboxyvinyl)oxy]benzoate. Chorismate <=> 3-[(1-Carboxyvinyl)oxy]benzoate + H2O (R10666, EC 4.2.1.151). Catalysed by chorismate dehydratase: LEPBI_I1765.
(2) 3-[(1-Carboxyvinyl)oxy]benzoate <=> 6-Amino-6-deoxyfutalosine. Reaction R10667. No gene is listed for this step.
(3) 6-Amino-6-deoxyfutalosine <=> Dehypoxanthine futalosine. Reaction R10668. No gene is listed for this step.
(4) Dehypoxanthine futalosine <=> Cyclic dehypoxanthine futalosine. Dehypoxanthine futalosine + S-Adenosyl-L-methionine <=> Cyclic dehypoxanthine futalosine + 5'-Deoxyadenosine + L-Methionine (R08588, EC 1.21.98.1). Catalysed by cyclic dehypoxanthinyl futalosine synthase: LEPBI_I1801.
(5) Cyclic dehypoxanthine futalosine <=> 1,4-Dihydroxy-6-naphthoate. Cyclic dehypoxanthine futalosine <=> 1,4-Dihydroxy-6-naphthoate + Glycerone (R08589, EC 4.1.99.29). Catalysed by 5,8-dihydroxy-2-naphthoate synthase: LEPBI_II0005.

Acylglycerol degradation (module M00098, partly present)
(1) Triacylglycerol <=> 1,2-Diacyl-sn-glycerol. Triacylglycerol + H2O <=> 1,2-Diacyl-sn-glycerol + Fatty acid (R02250, EC 3.1.1.3). Catalysed by triacylglycerol lipase: Putative triacylglycerol lipase (LEPBI_I0775), Putative triglyceride lipase (LEPBI_I0777), lip (LEPBI_I0886).
(2) 1,2-Diacyl-sn-glycerol <=> 1-Acylglycerol. 1,2-Diacyl-sn-glycerol + H2O <=> 1-Acylglycerol + Fatty acid (R02687, EC 3.1.1.3). Catalysed by triacylglycerol lipase: Putative triacylglycerol lipase, Putative triglyceride lipase, lip.
(3) 1-Acylglycerol <=> Glycerol. Reaction R01351. No gene is listed for this step.

Assimilatory nitrate reduction, nitrate => ammonia (module M00531, partly present)
(1) Nitrate <=> Nitrite. Nitrite + H2O + 2 Oxidized ferredoxin <=> Nitrate + 2 Reduced ferredoxin (R00791, EC 1.7.7.2). Catalysed by ferredoxin-nitrate reductase: narB (LEPBI_I2764).
(2) Nitrite <=> Ammonia. Ammonia + 3 NAD+ + 2 H2O <=> Nitrite + 3 NADH + 3 H+ (R00787, EC 1.7.1.15). Catalysed by nitrite reductase (NADH) large subunit: nirB (LEPBI_I2766); nitrite reductase (NADH) small subunit: nirD (LEPBI_I2767).

Glycogen degradation, glycogen => glucose-6P (module M00855, partly present)
(1) Starch <=> D-Glucose 1-phosphate. Starch + Orthophosphate <=> Amylose + D-Glucose 1-phosphate (R02111, EC 2.4.1.1). Catalysed by glycogen phosphorylase: glgP (LEPBI_I0929); 4-alpha-glucanotransferase: malQ (LEPBI_I1425).
(2) D-Glucose 1-phosphate <=> D-Glucose 6-phosphate (R08639, EC 5.4.2.2). Catalysed by phosphoglucomutase: manB.

dTDP-L-Rha biosynthesis, Glc-1P => dTDP-L-Rha (module M00793, partly present)
(1) D-Glucose 1-phosphate <=> dTDP-glucose. dTTP + D-Glucose 1-phosphate <=> Diphosphate + dTDP-glucose (R02328, EC 2.7.7.24). Catalysed by glucose-1-phosphate thymidylyltransferase: rfbA (LEPBI_I0518), rmlA (LEPBI_I2040).
(2) dTDP-glucose <=> dTDP-4-oxo-6-deoxy-D-glucose. dTDP-glucose <=> dTDP-4-oxo-6-deoxy-D-glucose + H2O (R06513, EC 4.2.1.46). Catalysed by dTDP-glucose 4,6-dehydratase: rmlB (LEPBI_I2039).
(3) dTDP-4-oxo-6-deoxy-D-glucose <=> dTDP-4-dehydro-beta-L-rhamnose. Reaction R06514. No gene is listed for this step.
(4) dTDP-4-dehydro-beta-L-rhamnose <=> dTDP-L-rhamnose. Reaction R02777. No gene is listed for this step.

Guanine ribonucleotide degradation, GMP => Urate (module M00959, partly present)
(1) GMP <=> Guanosine. GMP + H2O <=> Guanosine + Orthophosphate (R01227, EC 3.1.3.5). Catalysed by 5'/3'-nucleotidase: surE.
(2) Guanosine <=> Guanine. Guanosine + Orthophosphate <=> Guanine + alpha-D-Ribose 1-phosphate (R02147, EC 2.4.2.1). Catalysed by purine-nucleoside/S-methyl-5'-thioadenosine phosphorylase / adenosine deaminase: LEPBI_I2319; purine/pyrimidine-nucleoside phosphorylase: LEPBI_p0008.
(3) Guanine <=> Xanthine. Reaction R01676. No gene is listed for this step.
(4) Xanthine <=> Urate. Reaction R02103 or R02107. No gene is listed for this step.

UDP-Xyl/L-Ara biosynthesis, UDP-Glc => UDP-Xyl => UDP-L-Ala (module M00997, partly present)
(1) UDP-glucose <=> UDP-glucuronate. UDP-glucose + H2O + 2 NAD+ <=> UDP-glucuronate + 2 NADH + 2 H+ (R00286, EC 1.1.1.22). Catalysed by UDPglucose 6-dehydrogenase: ugd (LEPBI_I0937).
(2) UDP-glucuronate <=> UDP-D-xylose. UDP-glucuronate <=> UDP-D-xylose + CO2 (R01384, EC 4.1.1.35). Catalysed by UDP-glucuronate decarboxylase: LEPBI_I3232.
(3) UDP-D-xylose <=> UDP-L-arabinose. Reaction R01473. No gene is listed for this step.

Further reactions
- Acetoacetyl-[acp] <=> (3R)-3-Hydroxybutanoyl-[acyl-carrier protein]. (3R)-3-Hydroxybutanoyl-[acyl-carrier protein] + NADP+ <=> Acetoacetyl-[acp] + NADPH + H+ (R04533, EC 1.1.1.100). Catalysed by 3-oxoacyl-[acyl-carrier protein] reductase: fabG4 (LEPBI_I0016), fabG3b (LEPBI_I0050), fabG3a (LEPBI_I1980), fabG (LEPBI_I2590).
- But-2-enoyl-[acyl-carrier protein] <=> Butyryl-[acp]. Butyryl-[acp] + NAD+ <=> But-2-enoyl-[acyl-carrier protein] + NADH + H+ (R04429, EC 1.3.1.9). Catalysed by enoyl-[acyl-carrier protein] reductase I: LEPBI_I1195.
- But-2-enoyl-[acyl-carrier protein] <=> Butyryl-[acp]. Butyryl-[acp] + NADP+ <=> But-2-enoyl-[acyl-carrier protein] + NADPH + H+ (R04430, EC 1.3.1.10). Catalysed by enoyl-[acyl-carrier protein] reductase I: LEPBI_I1195.
- 3-Oxohexanoyl-[acp] <=> (3R)-3-Hydroxyhexanoyl-[acyl-carrier protein]. (3R)-3-Hydroxyhexanoyl-[acyl-carrier protein] + NADP+ <=> 3-Oxohexanoyl-[acp] + NADPH + H+ (R04953, EC 1.1.1.100). Catalysed by 3-oxoacyl-[acyl-carrier protein] reductase: fabG4, fabG3b, fabG3a, fabG.
- trans-Hex-2-enoyl-[acp] <=> Hexanoyl-[acp]. Hexanoyl-[acp] + NAD+ <=> trans-Hex-2-enoyl-[acp] + NADH + H+ (R04955, EC 1.3.1.9). Catalysed by enoyl-[acyl-carrier protein] reductase I: LEPBI_I1195.
- trans-Hex-2-enoyl-[acp] <=> Hexanoyl-[acp]. Hexanoyl-[acp] + NADP+ <=> trans-Hex-2-enoyl-[acp] + NADPH + H+ (R04956, EC 1.3.1.10). Catalysed by enoyl-[acyl-carrier protein] reductase I: LEPBI_I1195.
- 3-Oxooctanoyl-[acp] <=> (3R)-3-Hydroxyoctanoyl-[acyl-carrier protein]. (3R)-3-Hydroxyoctanoyl-[acyl-carrier protein] + NADP+ <=> 3-Oxooctanoyl-[acp] + NADPH + H+ (R04536, EC 1.1.1.100). Catalysed by 3-oxoacyl-[acyl-carrier protein] reductase: fabG4, fabG3b, fabG3a, fabG.
- trans-Oct-2-enoyl-[acp] <=> Octanoyl-[acp]. Octanoyl-[acp] + NAD+ <=> trans-Oct-2-enoyl-[acp] + NADH + H+ (R04958, EC 1.3.1.9). Catalysed by enoyl-[acyl-carrier protein] reductase I: LEPBI_I1195.
- trans-Oct-2-enoyl-[acp] <=> Octanoyl-[acp]. Octanoyl-[acp] + NADP+ <=> trans-Oct-2-enoyl-[acp] + NADPH + H+ (R04959, EC 1.3.1.10). Catalysed by enoyl-[acyl-carrier protein] reductase I: LEPBI_I1195.
- 3-Oxodecanoyl-[acp] <=> (3R)-3-Hydroxydecanoyl-[acyl-carrier protein]. (3R)-3-Hydroxydecanoyl-[acyl-carrier protein] + NADP+ <=> 3-Oxodecanoyl-[acp] + NADPH (R04534, EC 1.1.1.100). Catalysed by 3-oxoacyl-[acyl-carrier protein] reductase: fabG4, fabG3b, fabG3a, fabG.
- trans-Dec-2-enoyl-[acp] <=> Decanoyl-[acp]. Decanoyl-[acp] + NAD+ <=> trans-Dec-2-enoyl-[acp] + NADH + H+ (R04961, EC 1.3.1.9). Catalysed by enoyl-[acyl-carrier protein] reductase I: LEPBI_I1195.
- trans-Dec-2-enoyl-[acp] <=> Decanoyl-[acp]. Decanoyl-[acp] + NADP+ <=> trans-Dec-2-enoyl-[acp] + NADPH + H+ (R04962, EC 1.3.1.10). Catalysed by enoyl-[acyl-carrier protein] reductase I: LEPBI_I1195.
- 3-Oxododecanoyl-[acp] <=> (3R)-3-Hydroxydodecanoyl-[acyl-carrier protein]. (3R)-3-Hydroxydodecanoyl-[acyl-carrier protein] + NADP+ <=> 3-Oxododecanoyl-[acp] + NADPH + H+ (R04964, EC 1.1.1.100). Catalysed by 3-oxoacyl-[acyl-carrier protein] reductase: fabG4, fabG3b, fabG3a, fabG.
- trans-Dodec-2-enoyl-[acp] <=> Dodecanoyl-[acyl-carrier protein]. Dodecanoyl-[acyl-carrier protein] + NAD+ <=> trans-Dodec-2-enoyl-[acp] + NADH + H+ (R04724, EC 1.3.1.9). Catalysed by enoyl-[acyl-carrier protein] reductase I: LEPBI_I1195.
- trans-Dodec-2-enoyl-[acp] <=> Dodecanoyl-[acyl-carrier protein]. Dodecanoyl-[acyl-carrier protein] + NADP+ <=> trans-Dodec-2-enoyl-[acp] + NADPH + H+ (R04725, EC 1.3.1.10). Catalysed by enoyl-[acyl-carrier protein] reductase I: LEPBI_I1195.
- 3-Oxotetradecanoyl-[acp] <=> (3R)-3-Hydroxytetradecanoyl-[acyl-carrier protein]. (3R)-3-Hydroxytetradecanoyl-[acyl-carrier protein] + NADP+ <=> 3-Oxotetradecanoyl-[acp] + NADPH + H+ (R04566, EC 1.1.1.100). Catalysed by 3-oxoacyl-[acyl-carrier protein] reductase: fabG4, fabG3b, fabG3a, fabG.
- trans-Tetradec-2-enoyl-[acp] <=> Tetradecanoyl-[acp]. Tetradecanoyl-[acp] + NAD+ <=> trans-Tetradec-2-enoyl-[acp] + NADH + H+ (R04966, EC 1.3.1.9). Catalysed by enoyl-[acyl-carrier protein] reductase I: LEPBI_I1195.
- trans-Tetradec-2-enoyl-[acp] <=> Tetradecanoyl-[acp]. Tetradecanoyl-[acp] + NADP+ <=> trans-Tetradec-2-enoyl-[acp] + NADPH + H+ (R04967, EC 1.3.1.10). Catalysed by enoyl-[acyl-carrier protein] reductase I: LEPBI_I1195.
- 3-Oxohexadecanoyl-[acp] <=> (3R)-3-Hydroxypalmitoyl-[acyl-carrier protein]. (3R)-3-Hydroxypalmitoyl-[acyl-carrier protein] + NADP+ <=> 3-Oxohexadecanoyl-[acp] + NADPH + H+ (R04543, EC 1.1.1.100). Catalysed by 3-oxoacyl-[acyl-carrier protein] reductase: fabG4, fabG3b, fabG3a, fabG.
- trans-Hexadec-2-enoyl-[acp] <=> Hexadecanoyl-[acp]. Hexadecanoyl-[acp] + NAD+ <=> trans-Hexadec-2-enoyl-[acp] + NADH + H+ (R04969, EC 1.3.1.9). Catalysed by enoyl-[acyl-carrier protein] reductase I: LEPBI_I1195.
- trans-Hexadec-2-enoyl-[acp] <=> Hexadecanoyl-[acp]. Hexadecanoyl-[acp] + NADP+ <=> trans-Hexadec-2-enoyl-[acp] + NADPH + H+ (R04970, EC 1.3.1.10). Catalysed by enoyl-[acyl-carrier protein] reductase I: LEPBI_I1195.
- 3-Oxo-OPC8-CoA <=> OPC6-CoA. OPC6-CoA + Acetyl-CoA <=> CoA + 3-Oxo-OPC8-CoA (R07891, EC 2.3.1.16). Catalysed by acetyl-CoA acyltransferase: LEPBI_I0511.
- 3-Oxo-OPC6-CoA <=> OPC4-CoA. OPC4-CoA + Acetyl-CoA <=> CoA + 3-Oxo-OPC6-CoA (R07895, EC 2.3.1.16). Catalysed by acetyl-CoA acyltransferase: LEPBI_I0511.
- 3-Oxo-OPC4-CoA <=> (+)-7-Isojasmonic acid CoA. (+)-7-Isojasmonic acid CoA + Acetyl-CoA <=> CoA + 3-Oxo-OPC4-CoA (R07899, EC 2.3.1.16). Catalysed by acetyl-CoA acyltransferase: LEPBI_I0511.
- 2-Oxoglutarate <=> L-Glutamate. L-Glutamate + NADP+ + H2O <=> 2-Oxoglutarate + Ammonia + NADPH + H+ (R00248, EC 1.4.1.13). Catalysed by glutamate synthase (NADPH) large chain: gltB (LEPBI_II0067); glutamate synthase (NADPH) small chain: gltD (LEPBI_II0066).
- D-Erythrose 4-phosphate + Glycerone phosphate <=> Sedoheptulose 1,7-bisphosphate. Sedoheptulose 1,7-bisphosphate <=> Glycerone phosphate + D-Erythrose 4-phosphate (R01829, EC 4.1.2.13). Catalysed by fructose-bisphosphate aldolase, class I: fbaB.
- trans-Anhydromevalonate 5-phosphate <=> Isopentenyl phosphate. trans-Anhydromevalonate 5-phosphate <=> Isopentenyl phosphate + CO2 (R12895, EC 4.1.1.126). Catalysed by flavin prenyltransferase: ubiX (LEPBI_I1024).
- CTP + D-Ribitol 5-phosphate <=> CDP-ribitol. CTP + D-Ribitol 5-phosphate <=> Diphosphate + CDP-ribitol (R02921, EC 2.7.7.40). Catalysed by D-ribitol-5-phosphate cytidylyltransferase: ispD (LEPBI_I1435).
- 5-Aminopentanoate <=> 5-Oxopentanoate. 5-Aminopentanoate + 2-Oxoglutarate <=> 5-Oxopentanoate + L-Glutamate (R02274, EC 2.6.1.48). Catalysed by 4-aminobutyrate aminotransferase / (S)-3-amino-2-methylpropionate transaminase / 5-aminovalerate transaminase: gabT.
- 5-Oxopentanoate <=> Glutarate. 5-Oxopentanoate + NAD+ + H2O <=> Glutarate + NADH + H+ (R02401, EC 1.2.1.20). Catalysed by succinate-semialdehyde dehydrogenase / glutarate-semialdehyde dehydrogenase: gabD.
- L-2-Aminoadipate <=> 2-Oxoadipate. L-2-Aminoadipate + 2-Oxoglutarate <=> 2-Oxoadipate + L-Glutamate (R01939, EC 2.6.1.39). Catalysed by 2-aminoadipate transaminase: LEPBI_I1454.
- alpha-D-Glucose 6-phosphate <=> beta-D-Glucose 6-phosphate (R02739, EC 5.3.1.9). Catalysed by glucose-6-phosphate isomerase: pgi.
- 2-Phosphoglycolate <=> Glycolate. 2-Phosphoglycolate + H2O <=> Glycolate + Orthophosphate (R01334, EC 3.1.3.18). Catalysed by phosphoglycolate phosphatase: LEPBI_I1798.
- Glyoxylate + L-Glutamate <=> 2-Oxoglutarate + Glycine. Glycine + 2-Oxoglutarate <=> Glyoxylate + L-Glutamate (R00372, EC 2.6.1.-). Catalysed by 2-aminoadipate transaminase: LEPBI_I1454.
- Glyoxylate <=> Glycine. L-Alanine + Glyoxylate <=> Pyruvate + Glycine (R00369, EC 2.6.1.-). Catalysed by 2-aminoadipate transaminase: LEPBI_I1454.
- 3-Ketoglutaryl-[acp] methyl ester <=> 3-Hydroxyglutaryl-[acp] methyl ester. 3-Ketoglutaryl-[acp] methyl ester + NADPH + H+ <=> 3-Hydroxyglutaryl-[acp] methyl ester + NADP+ (R10116, EC 1.1.1.100). Catalysed by 3-oxoacyl-[acyl-carrier protein] reductase: fabG4, fabG3b, fabG3a, fabG.
- Enoylglutaryl-[acp] methyl ester <=> Glutaryl-[acp] methyl ester. Enoylglutaryl-[acp] methyl ester + NADPH + H+ <=> Glutaryl-[acp] methyl ester + NADP+ (R10118, EC 1.3.1.10). Catalysed by enoyl-[acyl-carrier protein] reductase I: LEPBI_I1195.
- 3-Ketopimeloyl-[acp] methyl ester <=> 3-Hydroxypimeloyl-[acp] methyl ester. 3-Ketopimeloyl-[acp] methyl ester + NADPH + H+ <=> 3-Hydroxypimeloyl-[acp] methyl ester + NADP+ (R10120, EC 1.1.1.100). Catalysed by 3-oxoacyl-[acyl-carrier protein] reductase: fabG4, fabG3b, fabG3a, fabG.
- Enoylpimeloyl-[acp] methyl ester <=> Pimeloyl-[acyl-carrier protein] methyl ester. Enoylpimeloyl-[acp] methyl ester + NADPH + H+ <=> Pimeloyl-[acyl-carrier protein] methyl ester + NADP+ (R10122, EC 1.3.1.10). Catalysed by enoyl-[acyl-carrier protein] reductase I: LEPBI_I1195.
- Uridine <=> alpha-D-Ribose 1-phosphate. Uridine + Orthophosphate <=> Uracil + alpha-D-Ribose 1-phosphate (R01876, EC 2.4.2.2). Catalysed by purine/pyrimidine-nucleoside phosphorylase: LEPBI_p0008.
- D-Ribulose 1-phosphate <=> Glycerone phosphate. D-Ribulose 1-phosphate <=> Glycerone phosphate + Glycolaldehyde (R12696, EC 4.1.2.17). Catalysed by L-fuculose-phosphate aldolase: LEPBI_I1551.
- Demethylmenaquinol <=> Menaquinol. Demethylmenaquinol + S-Adenosyl-L-methionine <=> Menaquinol + S-Adenosyl-L-homocysteine (R09736, EC 2.1.1.163). Catalysed by demethylmenaquinone methyltransferase / 2-methoxy-6-polyprenyl-1,4-benzoquinol methylase: ubiE (LEPBI_II0155).
- 4-Hydroxybenzoate + all-trans-Polyprenyl diphosphate <=> 4-Hydroxy-3-polyprenylbenzoate. all-trans-Polyprenyl diphosphate + 4-Hydroxybenzoate <=> 4-Hydroxy-3-polyprenylbenzoate + Diphosphate (R05000, EC 2.5.1.39). Catalysed by 4-hydroxybenzoate polyprenyltransferase: ubiA (LEPBI_I1023).
- 4-Hydroxy-3-polyprenylbenzoate <=> 2-Polyprenylphenol. 2-Polyprenylphenol + CO2 <=> 4-Hydroxy-3-polyprenylbenzoate (R04985, EC 4.1.1.98). Catalysed by flavin prenyltransferase: ubiX.
- 2-Methoxy-6-all-trans-polyprenyl-1,4-benzoquinol <=> 5-Methoxy-2-methyl-3-(all-trans-polyprenyl)benzene-1,4-diol. S-Adenosyl-L-methionine + 2-Methoxy-6-all-trans-polyprenyl-1,4-benzoquinol <=> S-Adenosyl-L-homocysteine + 5-Methoxy-2-methyl-3-(all-trans-polyprenyl)benzene-1,4-diol (R09737, EC 2.1.1.201). Catalysed by demethylmenaquinone methyltransferase / 2-methoxy-6-polyprenyl-1,4-benzoquinol methylase: ubiE.
- D-Xylulose <=> D-Xylulose 5-phosphate. ATP + D-Xylulose <=> ADP + D-Xylulose 5-phosphate (R01639, EC 2.7.1.17). Catalysed by xylulokinase: LEPBI_I0745.
- N-Succinyl-2-L-amino-6-oxoheptanedioate <=> N-Succinyl-LL-2,6-diaminoheptanedioate. N-Succinyl-LL-2,6-diaminoheptanedioate + 2-Oxoglutarate <=> N-Succinyl-2-L-amino-6-oxoheptanedioate + L-Glutamate (R04475, EC 2.6.1.17). Catalysed by acetylornithine/N-succinyldiaminopimelate aminotransferase: argD.
- Cob(II)yrinate a,c diamide <=> Adenosyl cobyrinate a,c diamide. 2 ATP + 2 Cob(II)yrinate a,c diamide + [Reduced NADPH---hemoprotein reductase] <=> 2 Triphosphate + 2 Adenosyl cobyrinate a,c diamide + [Oxidized NADPH---hemoprotein reductase] (R12184, EC 2.5.1.17). Catalysed by cob(I)alamin adenosyltransferase: LEPBI_I1871.
- Dimethylbenzimidazole <=> N1-(5-Phospho-alpha-D-ribosyl)-5,6-dimethylbenzimidazole. Nicotinate D-ribonucleotide + Dimethylbenzimidazole <=> Nicotinate + N1-(5-Phospho-alpha-D-ribosyl)-5,6-dimethylbenzimidazole + H+ (R04148, EC 2.4.2.21). Catalysed by nicotinate-nucleotide--dimethylbenzimidazole phosphoribosyltransferase: cobT (LEPBI_I2938).
- N1-(5-Phospho-alpha-D-ribosyl)-5,6-dimethylbenzimidazole <=> alpha-Ribazole. N1-(5-Phospho-alpha-D-ribosyl)-5,6-dimethylbenzimidazole + H2O <=> alpha-Ribazole + Orthophosphate (R04594, EC 3.1.3.73). Catalysed by alpha-ribazole phosphatase: LEPBI_I2940.
- Adenosine-GDP-cobinamide + alpha-Ribazole <=> Cobamide coenzyme. Cobamide coenzyme + GMP <=> Adenosine-GDP-cobinamide + alpha-Ribazole (R05223, EC 2.7.8.26). Catalysed by adenosylcobinamide-GDP ribazoletransferase: cobS (LEPBI_I2939).
- trans-Cinnamate <=> cis-3-(3-Carboxyethenyl)-3,5-cyclohexadiene-1,2-diol. trans-Cinnamate + Oxygen + NADH + H+ <=> cis-3-(3-Carboxyethenyl)-3,5-cyclohexadiene-1,2-diol + NAD+ (R06783, EC 1.14.12.19). Catalysed by 3-phenylpropionate/trans-cinnamate dioxygenase ferredoxin component: LEPBI_I1918.
- 3-Oxoadipyl-CoA <=> Succinyl-CoA. Succinyl-CoA + Acetyl-CoA <=> CoA + 3-Oxoadipyl-CoA (R00829, EC 2.3.1.16). Catalysed by acetyl-CoA acyltransferase: LEPBI_I0511.
- 2,5-Diamino-6-(5-phospho-D-ribosylamino)pyrimidin-4(3H)-one <=> 2,5-Diamino-6-(5-phospho-D-ribitylamino)pyrimidin-4(3H)-one. 2,5-Diamino-6-(5-phospho-D-ribosylamino)pyrimidin-4(3H)-one + NADH + H+ <=> 2,5-Diamino-6-(5-phospho-D-ribitylamino)pyrimidin-4(3H)-one + NAD+ (R09375, EC 1.1.1.302). Catalysed by 2,5-diamino-6-(ribosylamino)-4(3H)-pyrimidinone 5'-phosphate reductase: LEPBI_I0659.
- (Z)-But-2-ene-1,2,3-tricarboxylate <=> (2S,3R)-3-Hydroxybutane-1,2,3-tricarboxylate. (2S,3R)-3-Hydroxybutane-1,2,3-tricarboxylate <=> (Z)-But-2-ene-1,2,3-tricarboxylate + H2O (R04425, EC 4.2.1.99). Catalysed by aconitate hydratase A / 2-methylisocitrate dehydratase: acnA.
- Oxaloacetate <=> L-Aspartate. L-Aspartate + 2-Oxoglutarate <=> Oxaloacetate + L-Glutamate (R00355, EC 2.6.1.1). Catalysed by aspartate aminotransferase: aatA.
- Pyruvate <=> L-Alanine. L-Alanine + 2-Oxoglutarate <=> Pyruvate + L-Glutamate (R00258, EC 2.6.1.2). Catalysed by alanine-synthesizing transaminase: LEPBI_I3256.
- Anthraniloyl-CoA <=> 2-Methylquinolin-4-ol. Anthraniloyl-CoA + 2 Malonyl-CoA <=> 2-Methylquinolin-4-ol + 3 CO2 + 3 CoA (R12049, EC 2.3.1.-). Catalysed by acyl carrier protein: acpP (LEPBI_I2585).
- Indoleglycerol phosphate <=> Indole. Indoleglycerol phosphate <=> Indole + D-Glyceraldehyde 3-phosphate (R02340, EC 4.2.1.20). Catalysed by tryptophan synthase alpha chain: trpA; tryptophan synthase beta chain: trpB.
- Acetate <=> Acetyl-CoA. ATP + Acetate + CoA <=> AMP + Diphosphate + Acetyl-CoA (R00235, EC 6.2.1.1). Catalysed by acetyl-CoA synthetase: acsA (LEPBI_I3450).
- 5,10-Methylenetetrahydrofolate <=> 5-Methyltetrahydrofolate. 5-Methyltetrahydrofolate + NAD+ <=> 5,10-Methylenetetrahydrofolate + NADH + H+ (R07168, EC 1.5.1.54). Catalysed by methylenetetrahydrofolate reductase (NADH): metF (LEPBI_I3275).
- D-Glyceraldehyde 3-phosphate <=> 3-Phospho-D-glycerate. D-Glyceraldehyde 3-phosphate + NADP+ + H2O <=> 3-Phospho-D-glycerate + NADPH + H+ (R01058, EC 1.2.1.9). Catalysed by glyceraldehyde-3-phosphate dehydrogenase (NADP+): LEPBI_I0784.
- Thiamin monophosphate <=> Thiamine. Thiamin monophosphate + H2O <=> Thiamine + Orthophosphate (R02135, EC 3.1.3.100). Catalysed by ribosome biogenesis GTPase / thiamine phosphate phosphatase: LEPBI_I2900.
- UDP-N-acetyl-alpha-D-glucosamine <=> UDP-2-acetamido-2,6-dideoxy-beta-L-arabino-hexos-4-ulose. UDP-N-acetyl-alpha-D-glucosamine <=> UDP-2-acetamido-2,6-dideoxy-beta-L-arabino-hexos-4-ulose + H2O (R09697, EC 4.2.1.115). Catalysed by UDP-N-acetylglucosamine 4,6-dehydratase: LEPBI_I2037.
- 2-trans,6-trans-Farnesal <=> Farnesoic acid. 2-trans,6-trans-Farnesal + NAD+ + H2O <=> Farnesoic acid + NADH + H+ (R08146, EC 1.2.1.3). Catalysed by aldehyde dehydrogenase (NAD+): LEPBI_I2943.
- L-Histidine <=> Urocanate. L-Histidine <=> Urocanate + Ammonia (R01168, EC 4.3.1.3). Catalysed by histidine ammonia-lyase: hutH (LEPBI_I0730).
- L-Threonine <=> 2-Oxobutanoate. L-Threonine <=> 2-Oxobutanoate + Ammonia (R00996, EC 4.3.1.19). Catalysed by threonine dehydratase: ilvA (LEPBI_I1590).
- 7,8-Dihydroneopterin 3'-triphosphate <=> 6-Pyruvoyltetrahydropterin. 7,8-Dihydroneopterin 3'-triphosphate <=> 6-Pyruvoyltetrahydropterin + Triphosphate (R04286, EC 4.2.3.12). Catalysed by 6-pyruvoyltetrahydropterin/6-carboxytetrahydropterin synthase: ptpS, LEPBI_I3112.
- Ammonia <=> L-Glutamine. ATP + L-Glutamate + Ammonia <=> ADP + Orthophosphate + L-Glutamine (R00253, EC 6.3.1.2). Catalysed by glutamine synthetase: glnA (LEPBI_I1418).
- UDP-2,4-bis(acetamido)-2,4,6-trideoxy-beta-L-altropyranose <=> 2,4-Bis(acetamido)-2,4,6-trideoxy-beta-L-altropyranose. UDP-2,4-bis(acetamido)-2,4,6-trideoxy-beta-L-altropyranose + H2O <=> 2,4-Bis(acetamido)-2,4,6-trideoxy-beta-L-altropyranose + UDP (R09834, EC 3.6.1.57). Catalysed by UDP-2,4-diacetamido-2,4,6-trideoxy-beta-L-altropyranose hydrolase: LEPBI_I2032.
- (2R)-3-Sulfolactate <=> 3-Sulfopyruvate. (2R)-3-Sulfolactate + NAD+ <=> 3-Sulfopyruvate + NADH + H+ (R07136, EC 1.1.1.37). Catalysed by malate dehydrogenase: mdh.
- N-Acylsphingosine <=> Sphingosine. N-Acylsphingosine + H2O <=> Fatty acid + Sphingosine (R01494, EC 3.5.1.23). Catalysed by neutral ceramidase: Putative neutral/alkaline ceramidase (LEPBI_I2485), LEPBI_I2752.
- 4'-Dephosphorylated 1-PEtN-KDO-lipid A <=> H. pylori KDO-lipid A. 4'-Dephosphorylated 1-PEtN-KDO-lipid A + H2O <=> H. pylori KDO-lipid A + (R)-3-(Tetradecanoyloxy)hexadecanoic acid (R12204, EC 3.1.1.-). Catalysed by lipid A 3-O-deacylase: Hypothetical protein (LEPBI_I2754).
- L-Serine <=> Pyruvate. L-Serine <=> Pyruvate + Ammonia (R00220, EC 4.3.1.19). Catalysed by threonine dehydratase: ilvA.
- 3-Aminopropanal <=> beta-Alanine. 3-Aminopropanal + NAD+ + H2O <=> beta-Alanine + NADH + H+ (R00904, EC 1.2.1.3). Catalysed by aldehyde dehydrogenase (NAD+): LEPBI_I2943.
- 8-Amino-7-(carboxyamino)nonanoate <=> Dethiobiotin. 8-Amino-7-(carboxyamino)nonanoate + ATP <=> Dethiobiotin + ADP + Orthophosphate (R12934, EC 6.3.3.3). Catalysed by dethiobiotin synthetase: bioD.
- CDP-3,6-dideoxy-D-glucose <=> CDP-3,6-dideoxy-D-mannose (R04266, EC 5.1.3.10). Catalysed by CDP-paratose 2-epimerase: LEPBI_II0120.
- L-Glutamate + L-Cysteine <=> gamma-L-Glutamyl-L-cysteine. ATP + L-Glutamate + L-Cysteine <=> ADP + Orthophosphate + gamma-L-Glutamyl-L-cysteine (R00894, EC 6.3.2.2). Catalysed by glutamate---cysteine ligase: gshA (LEPBI_I1913).
- UDP-2-acetamido-2-deoxy-alpha-D-ribo-hex-3-uluronate <=> UDP-2-acetamido-3-amino-2,3-dideoxy-alpha-D-glucuronate. UDP-2-acetamido-2-deoxy-alpha-D-ribo-hex-3-uluronate + L-Glutamate <=> UDP-2-acetamido-3-amino-2,3-dideoxy-alpha-D-glucuronate + 2-Oxoglutarate (R10141, EC 2.6.1.98). Catalysed by UDP-2-acetamido-2-deoxy-ribo-hexuluronate aminotransferase: LEPBI_I1050.
- S-Adenosyl-L-homocysteine <=> L-Homocysteine. S-Adenosyl-L-homocysteine + H2O <=> Adenosine + L-Homocysteine (R00192, EC 3.13.2.1). Catalysed by adenosylhomocysteinase: ahcY (LEPBI_II0185).
- 1D-myo-Inositol 3-phosphate <=> myo-Inositol. 1D-myo-Inositol 3-phosphate + H2O <=> myo-Inositol + Orthophosphate (R01187, EC 3.1.3.25). Catalysed by myo-inositol-1(or 4)-monophosphatase: LEPBI_I0026, cysQ (LEPBI_I1636), suhB (LEPBI_I3266).
- L-Arginine <=> Agmatine. L-Arginine <=> Agmatine + CO2 (R00566, EC 4.1.1.19). Catalysed by arginine decarboxylase: LEPBI_I0693.
- N4-Acetylaminobutanal <=> 4-Acetamidobutanoate. N4-Acetylaminobutanal + NAD+ + H2O <=> 4-Acetamidobutanoate + NADH + H+ (R05050, EC 1.2.1.3). Catalysed by aldehyde dehydrogenase (NAD+): LEPBI_I2943.
- (S)-Malate <=> Pyruvate + CO2. (S)-Malate + NADP+ <=> Pyruvate + CO2 + NADPH + H+ (R00216, EC 1.1.1.40). Catalysed by malate dehydrogenase (oxaloacetate-decarboxylating)(NADP+): maeB (LEPBI_I0143).
- 1-Acyl-sn-glycerol 3-phosphate <=> Phosphatidate. Phosphatidate + CoA <=> 1-Acyl-sn-glycerol 3-phosphate + Acyl-CoA (R02241, EC 2.3.1.51). Catalysed by 1-acyl-sn-glycerol-3-phosphate acyltransferase: LEPBI_I0586, LEPBI_I3197.
- 2,5-Dioxopentanoate <=> 2-Oxoglutarate. 2,5-Dioxopentanoate + NADP+ + H2O <=> 2-Oxoglutarate + NADPH + H+ (R00264, EC 1.2.1.3). Catalysed by aldehyde dehydrogenase (NAD+): LEPBI_I2943.
- (S)-1-Pyrroline-5-carboxylate <=> L-Proline. L-Proline + NAD+ <=> (S)-1-Pyrroline-5-carboxylate + NADH + H+ (R01248, EC 1.5.1.2). Catalysed by pyrroline-5-carboxylate reductase: proC.
- Sedoheptulose 7-phosphate <=> D-glycero-alpha-D-manno-Heptose 7-phosphate (R09769, EC 5.3.1.28). Catalysed by D-sedoheptulose 7-phosphate isomerase: gmhA.
- N-Acetylmuramic acid alpha-1-phosphate <=> UDP-N-acetylmuramate. N-Acetylmuramic acid alpha-1-phosphate + UTP <=> UDP-N-acetylmuramate + Diphosphate (R11025, EC 2.7.7.99). Catalysed by N-acetyl-alpha-D-muramate 1-phosphate uridylyltransferase: LEPBI_I0075.
- Prephenate <=> Phenylpyruvate. Prephenate <=> Phenylpyruvate + H2O + CO2 (R01373, EC 4.2.1.51). Catalysed by chorismate mutase / prephenate dehydratase: pheA.
- Phenylpyruvate <=> L-Phenylalanine. L-Phenylalanine + 2-Oxoglutarate <=> Phenylpyruvate + L-Glutamate (R00694, EC 2.6.1.1, 2.6.1.9). Catalysed by aspartate aminotransferase: aatA; histidinol-phosphate aminotransferase: hisC.
- alpha-D-Glucose 6-phosphate <=> D-Glucose 1-phosphate. D-Glucose 1-phosphate <=> alpha-D-Glucose 6-phosphate (R00959, EC 5.4.2.2). Catalysed by phosphoglucomutase: manB.
- L-Arogenate <=> L-Phenylalanine. L-Arogenate <=> L-Phenylalanine + H2O + CO2 (R00691, EC 4.2.1.51). Catalysed by chorismate mutase / prephenate dehydratase: pheA.
